Cardiolipin Biosynthesis CL(13:0/18:0/19:0/a-25:0) (SMP0622457)

Organism: Rattus norvegicus
Category: Metabolite Pathway / Metabolic
Propagated by homology from SMP0195482

Summary
Cardiolipin (CL) is an important component of the inner mitochondrial membrane where it constitutes about 20% of the total lipid composition. It is essential for the optimal function of numerous enzymes that are involved in mitochondrial energy metabolism (Wikipedia). Cardiolipin biosynthesis occurs mainly in the mitochondria, but there also exists an alternative synthesis route for CDP-diacylglycerol that takes place in the endoplasmic reticulum. This second route may supplement this pathway. All membrane-localized enzymes are coloured dark green in the image. First, dihydroxyacetone phosphate (or glycerone phosphate) from glycolysis is used by the cytosolic enzyme glycerol-3-phosphate dehydrogenase [NAD(+)] to synthesize sn-glycerol 3-phosphate. Second, the mitochondrial outer membrane enzyme glycerol-3-phosphate acyltransferase esterifies an acyl-group to the sn-1 position of sn-glycerol 3-phosphate to form 1-acyl-sn-glycerol 3-phosphate (lysophosphatidic acid or LPA). Third, the enzyme 1-acyl-sn-glycerol-3-phosphate acyltransferase converts LPA into phosphatidic acid (PA or 1,2-diacyl-sn-glycerol 3-phosphate) by esterifying an acyl-group to the sn-2 position of the glycerol backbone. PA is then transferred to the inner mitochondrial membrane to continue cardiolipin synthesis. Fourth, magnesium-dependent phosphatidate cytidylyltransferase catalyzes the conversion of PA into CDP-diacylglycerol. Fifth, CDP-diacylglycerol--glycerol-3-phosphate 3-phosphatidyltransferase synthesizes phosphatidylglycerophosphate (PGP). Sixth, phosphatidylglycerophosphatase and protein-tyrosine phosphatase dephosphorylates PGP to form phosphatidylglycerol (PG). Last, cardiolipin synthase catalyzes the synthesis of cardiolipin by transferring a phosphatidyl group from a second CDP-diacylglycerol to PG. It requires a divalent metal cation cofactor.

References
PMID 15057822, PMID 22673903, PMID 15489334, PMID 15632090